Butirosin and neomycin biosynthesis in Leadbetterella byssophila (strain DSM 17132 / KACC 11308 / 4M15)
Subsystem of Path2Models BMID000000141496, a genome-scale metabolic model of Leadbetterella byssophila (strain DSM 17132 / KACC 11308 / 4M15). It holds 3 reactions and 5 genes.
The model assigns no subsystems; reactions are grouped by the KEGG pathway of their KEGG reaction, so a group may be only a fragment of its pathway. Arrows are two-way because the pipeline did not curate directions.

1. ATP:D-glucose 6-phosphotransferase, EC 2.7.1.1, 2.7.1.2
   H(+) + beta-D-glucose 6-phosphate(2-) + ADP <-> ATP + D-glucopyranose  (intracellular)
   Genes: Lbys_2938

2. FMNH2:NADP+ oxidoreductase, EC 1.5.1.-, 1.5.1.29, 1.5.1.38, 1.5.1.39
   2 H(+) + flavin mononucleotide + NADPH <-> FMNH2 + NADP(+)  (intracellular)
   Genes: MetaCyc_GHFA_293_MONOMER or MetaCyc_GHFA_464_MONOMER or MetaCyc_GHFA_3057_MONOMER

3. FMNH2:NAD+ oxidoreductase, EC 1.5.1.-, 1.5.1.29, 1.5.1.39, 1.5.1.41, 1.5.1.42
   2 H(+) + NADH(2-) + flavin mononucleotide <-> FMNH2 + NAD(+)  (intracellular)
   Genes: MetaCyc_GHFA_208_MONOMER